Pathway: Bacterial secretion system - Dyella sp. M7H15-1
KEGG pathway dye03070
Organism: Dyella sp. M7H15-1 (Prokaryotes > Bacteria > other Gammaproteobacteria > Dyella)
The steps and any description are KEGG's general ones. This genome's genes are matched to them by orthology.
Class: Environmental Information Processing > Membrane transport

Gram-negative bacteria secrete a wide range of proteins whose functions include biogenesis of organelles, such as pilli and flagella, nutrient acquisition, virulence, and efflux of drugs and other toxins. Six distinct secretion systems have been shown to mediate protein export through the inner and outer membranes of Gram-negative bacteria. These pathways are highly conserved throughout the Gram-negative bacterial species. In Gram-positive bacteria, secreted proteins are commonly translocated across the single membrane by the Sec pathway or the two-arginine (Tat) pathway.

Genes
  EO087_09135: type I secretion protein TolC [K12340]
  EO087_13225: EscF/YscF/HrpA family type III secretion system needle major subunit [K03221]
  EO087_13240: EscC/YscC/HrcC family type III secretion system outer membrane ring protein [K03219]
  EO087_13210: EscJ/YscJ/HrcJ family type III secretion inner membrane ring protein [K03222]
  EO087_13280: EscR/YscR/HrcR family type III secretion system export apparatus protein [K03226]
  EO087_13275: EscS/YscS/HrcS family type III secretion system export apparatus protein [K03227]
  EO087_13270: EscT/YscT/HrcT family type III secretion system export apparatus protein [K03228]
  EO087_13265: EscU/YscU/HrcU family type III secretion system export apparatus switch protein [K03229]
  EO087_10320: EscV/YscV/HrcV family type III secretion system export apparatus protein [K03230]
  EO087_10315: FliI/YscN family ATPase [K03224; EC 7.4.2.8]
  EO087_10300: hypothetical protein [K03225]
  gspD (EO087_11095): type II secretion system protein GspD [K02453]
  gspF (EO087_11050): type II secretion system protein GspF [K02455]
  gspG (EO087_11055): type II secretion system protein GspG [K02456]
  gspH (EO087_11060): type II secretion system protein GspH [K02457]
  EO087_11065: prepilin-type N-terminal cleavage/methylation domain-containing protein [K02458]
  EO087_11070: prepilin-type N-terminal cleavage/methylation domain-containing protein [K02459]
  EO087_11075: general secretion pathway protein GspK [K02460]
  EO087_11080: fimbrial assembly protein [K02461]
  EO087_11085: general secretion pathway protein GspM [K02462]
  EO087_09330: type II/IV secretion system protein [K02454; EC 7.4.2.8]
  gspE (EO087_11045): type II secretion system protein GspE [K02454; EC 7.4.2.8]
  secD (EO087_01075): protein translocase subunit SecD [K03072]
  secF (EO087_01080): protein translocase subunit SecF [K03074]
  secE (EO087_15255): preprotein translocase subunit SecE [K03073]
  secY (EO087_15420): preprotein translocase subunit SecY [K03076]
  yajC (EO087_01070): preprotein translocase subunit YajC [K03210]
  yidC (EO087_11775): membrane protein insertase YidC [K03217]
  secA (EO087_08855): preprotein translocase subunit SecA [K03070; EC 7.4.2.8]
  ftsY (EO087_02720): signal recognition particle-docking protein FtsY [K03110]
  secB (EO087_13940): protein-export chaperone SecB [K03071]
  EO087_08320: signal recognition particle protein [K03106; EC 3.6.5.4]
  tatA (EO087_12600): Sec-independent protein translocase subunit TatA [K03116]
  tatB (EO087_12605): twin-arginine translocase subunit TatB [K03117]
  tatC (EO087_12610): twin-arginine translocase subunit TatC [K03118]
  EO087_04780: hypothetical protein [K03194]
  EO087_04790: hypothetical protein [K03197]
  EO087_04795: type VI secretion protein [K03198]
  EO087_04805: hypothetical protein [K03200]
  virB9 (EO087_04820): P-type conjugative transfer protein VirB9 [K03204]
  EO087_04810: type IV secretion system protein [K03201]
  EO087_04815: virB8 family protein [K03203]
  EO087_04825: TrbI/VirB10 family protein [K03195]
  EO087_04800: VirB4 family type IV secretion/conjugal transfer ATPase [K03199; EC 7.4.2.8]
  virB11 (EO087_04830): P-type DNA transfer ATPase VirB11 [K03196; EC 7.4.2.8]
  EO087_04835: type IV secretory system conjugative DNA transfer family protein [K03205; EC 7.4.2.8]
  EO087_05815: type VI secretion system tip protein VgrG [K11904]
  EO087_10860: type VI secretion system tip protein VgrG [K11904]
  EO087_11985: type VI secretion system tip protein VgrG [K11904]
  EO087_05775: Hcp family type VI secretion system effector [K11903]
  hcp (EO087_12895): type VI secretion system tube protein Hcp [K11903]
  hcp (EO087_13980): type VI secretion system tube protein Hcp [K11903]
  tssJ (EO087_05865): type VI secretion system lipoprotein TssJ [K11906]
  tssJ (EO087_07425): type VI secretion system lipoprotein TssJ [K11906]
  EO087_05860: type VI secretion protein VasK [K11891]
  EO087_07415: hypothetical protein [K11891]
  EO087_10810: type VI secretion protein VasK [K11891]
  EO087_05785: DotU family type IV/VI secretion system protein [K11892]
  tssH (EO087_05750): type VI secretion system ATPase TssH [K11907]
